One subsystem of Pseudomonas_E_yamanorum_MAG_02__testmultiplegenomes_RAST_fbamodel_SEED_model (TheMEMOLab/SalmonMicrobialGenomeAtlas_SMGA), a genome-scale metabolic model of an organism or community that the file does not name: 7 reactions and 11 genes.
The model file names no subsystems; reactions are grouped by the subsystem or pathway that their identifiers have in BiGG, VMH, KEGG or MetaCyc, so a group may be only a fragment of its pathway.

- ATP + D-Glucose ⇌ ADP + H+ + D-glucose-6-phosphate in the cytosol_0. ATP:D-glucose 6-phosphotransferase (EC 2.7.1.1, 2.7.1.2), encoded by Pseudomonas_E_yamanorum_MAG_02__testmultiplegenomes.RAST.CDS.2758.
- Glucose-1-phosphate + TTP → PPi + dTDPglucose in the cytosol_0. dTTP:alpha-D-glucose-1-phosphate thymidylyltransferase (EC 2.7.7.24), encoded by Pseudomonas_E_yamanorum_MAG_02__testmultiplegenomes.RAST.CDS.1229 or Pseudomonas_E_yamanorum_MAG_02__testmultiplegenomes.RAST.CDS.2277.
- dTDPglucose → H2O + dTDP-4-oxo-6-deoxy-D-glucose in the cytosol_0. dTDPglucose 4,6-hydro-lyase (EC 4.2.1.46), encoded by Pseudomonas_E_yamanorum_MAG_02__testmultiplegenomes.RAST.CDS.2276.
- dTDP-4-oxo-6-deoxy-D-glucose ⇌ dTDP-4-oxo-L-rhamnose in the cytosol_0. dTDP-4-dehydro-6-deoxy-D-glucose 3,5-epimerase (EC 5.1.3.13), encoded by Pseudomonas_E_yamanorum_MAG_02__testmultiplegenomes.RAST.CDS.2278.
- NADP + dTDP-rhamnose ⇌ NADPH + H+ + dTDP-4-oxo-L-rhamnose in the cytosol_0. dTDP-6-deoxy-L-mannose:NADP+ 4-oxidoreductase (EC 1.1.1.133), encoded by Pseudomonas_E_yamanorum_MAG_02__testmultiplegenomes.RAST.CDS.2279.
- H2O + Inositol 3-phosphate → Phosphate + L-Inositol in the cytosol_0. 1D myo Inositol 3 phosphate phosphohydrolase (EC 3.1.3.25), encoded by Pseudomonas_E_yamanorum_MAG_02__testmultiplegenomes.RAST.CDS.3617.
- NAD + L-Inositol ⇌ NADH + H+ + 2-Inosose in the cytosol_0. myo-Inositol:NAD+ 2-oxidoreductase (EC 1.1.1.18), encoded by (Pseudomonas_E_yamanorum_MAG_02__testmultiplegenomes.RAST.CDS.1227 or Pseudomonas_E_yamanorum_MAG_02__testmultiplegenomes.RAST.CDS.1313 or Pseudomonas_E_yamanorum_MAG_02__testmultiplegenomes.RAST.CDS.353) or Pseudomonas_E_yamanorum_MAG_02__testmultiplegenomes.RAST.CDS.1771 or (Pseudomonas_E_yamanorum_MAG_02__testmultiplegenomes.RAST.CDS.1313 or Pseudomonas_E_yamanorum_MAG_02__testmultiplegenomes.RAST.CDS.353 or Pseudomonas_E_yamanorum_MAG_02__testmultiplegenomes.RAST.CDS.1227).

Subsystem: Streptomycin biosynthesis